A KEGG organism pathway
Organism: Burkholderia sp. PAMC 28687 (Prokaryotes > Bacteria > Betaproteobacteria > Burkholderia)
Derived from the reference map by orthology, which does not show that the pathway is active here.

Reaction sequence 1:
Step 1: Pyruvate => (S)-2-Acetolactate. (S)-2-Acetolactate + CO2 <=> 2 Pyruvate (R00226, EC 2.2.1.6). Catalysed by acetolactate synthase I/II/III large subunit: AX768_10120, AX768_18580; acetolactate synthase I/III small subunit: AX768_10115.
Step 2: (S)-2-Acetolactate <=> 3-Hydroxy-3-methyl-2-oxobutanoic acid (R05071, EC 1.1.1.86). Catalysed by ketol-acid reductoisomerase: AX768_10110.
Step 3: 3-Hydroxy-3-methyl-2-oxobutanoic acid => (R)-2,3-Dihydroxy-3-methylbutanoate. (R)-2,3-Dihydroxy-3-methylbutanoate + NADP+ <=> 3-Hydroxy-3-methyl-2-oxobutanoic acid + NADPH + H+ (R04440, EC 1.1.1.86). Catalysed by ketol-acid reductoisomerase: AX768_10110.
* Alternative to steps 2-3: (S)-2-Acetolactate => (R)-2,3-Dihydroxy-3-methylbutanoate. (R)-2,3-Dihydroxy-3-methylbutanoate + NADP+ <=> (S)-2-Acetolactate + NADPH + H+ (R04439, EC 1.1.1.86). Catalysed by ketol-acid reductoisomerase: AX768_10110.
Step 4: (R)-2,3-Dihydroxy-3-methylbutanoate => 3-Methyl-2-oxobutanoic acid. (R)-2,3-Dihydroxy-3-methylbutanoate <=> 3-Methyl-2-oxobutanoic acid + H2O (R04441, EC 4.2.1.9). Catalysed by dihydroxy-acid dehydratase: AX768_03260, AX768_19160.
Step 5: 3-Methyl-2-oxobutanoic acid <=> L-Valine. L-Valine + 2-Oxoglutarate <=> 3-Methyl-2-oxobutanoic acid + L-Glutamate (R01214, EC 2.6.1.42). Catalysed by branched-chain amino acid aminotransferase: AX768_02410.
Step 6: New starting compound: 2-Oxobutanoate => (S)-2-Aceto-2-hydroxybutanoate. Pyruvate + 2-Oxobutanoate <=> (S)-2-Aceto-2-hydroxybutanoate + CO2 (R08648, EC 2.2.1.6). Catalysed by acetolactate synthase I/II/III large subunit: AX768_10120, AX768_18580; acetolactate synthase I/III small subunit: AX768_10115.
Step 7: (S)-2-Aceto-2-hydroxybutanoate <=> (R)-3-Hydroxy-3-methyl-2-oxopentanoate (R05069, EC 1.1.1.86). Catalysed by ketol-acid reductoisomerase: AX768_10110.
Step 8: (R)-3-Hydroxy-3-methyl-2-oxopentanoate => (R)-2,3-Dihydroxy-3-methylpentanoate. (R)-2,3-Dihydroxy-3-methylpentanoate + NADP+ <=> (R)-3-Hydroxy-3-methyl-2-oxopentanoate + NADPH + H+ (R05068, EC 1.1.1.86). Catalysed by ketol-acid reductoisomerase: AX768_10110.
Step 9: (R)-2,3-Dihydroxy-3-methylpentanoate => (S)-3-Methyl-2-oxopentanoic acid. (R)-2,3-Dihydroxy-3-methylpentanoate <=> (S)-3-Methyl-2-oxopentanoic acid + H2O (R05070, EC 4.2.1.9). Catalysed by dihydroxy-acid dehydratase: AX768_03260, AX768_19160.
Step 10: (S)-3-Methyl-2-oxopentanoic acid <=> L-Isoleucine. L-Isoleucine + 2-Oxoglutarate <=> (S)-3-Methyl-2-oxopentanoic acid + L-Glutamate (R02199, EC 2.6.1.42). Catalysed by branched-chain amino acid aminotransferase: AX768_02410.

Reaction sequence 2:
Step 1: 5-Phospho-alpha-D-ribose 1-diphosphate => 1-(5-Phospho-D-ribosyl)-ATP. 1-(5-Phospho-D-ribosyl)-ATP + Diphosphate <=> ATP + 5-Phospho-alpha-D-ribose 1-diphosphate (R01071, EC 2.4.2.17). Catalysed by ATP phosphoribosyltransferase: hisG (AX768_13870); ATP phosphoribosyltransferase regulatory subunit: hisZ (AX768_08065).
Step 2: 1-(5-Phospho-D-ribosyl)-ATP => Phosphoribosyl-AMP. 1-(5-Phospho-D-ribosyl)-ATP + H2O <=> Phosphoribosyl-AMP + Diphosphate (R04035, EC 3.6.1.31). Catalysed by phosphoribosyl-ATP pyrophosphohydrolase: AX768_13825.
Step 3: Phosphoribosyl-AMP => 5-(5-Phospho-D-ribosylaminoformimino)-1-(5-phosphoribosyl)-imidazole-4-carboxamide. Phosphoribosyl-AMP + H2O <=> 5-(5-Phospho-D-ribosylaminoformimino)-1-(5-phosphoribosyl)-imidazole-4-carboxamide (R04037, EC 3.5.4.19). Catalysed by phosphoribosyl-AMP cyclohydrolase: AX768_13830.
Step 4: 5-(5-Phospho-D-ribosylaminoformimino)-1-(5-phosphoribosyl)-imidazole-4-carboxamide <=> N-(5'-Phospho-D-1'-ribulosylformimino)-5-amino-1-(5''-phospho-D-ribosyl)-4-imidazolecarboxamide (R04640, EC 5.3.1.16). Catalysed by phosphoribosylformimino-5-aminoimidazole carboxamide ribotide isomerase: AX768_13840.
Step 5: N-(5'-Phospho-D-1'-ribulosylformimino)-5-amino-1-(5''-phospho-D-ribosyl)-4-imidazolecarboxamide => D-erythro-1-(Imidazol-4-yl)glycerol 3-phosphate. N-(5'-Phospho-D-1'-ribulosylformimino)-5-amino-1-(5''-phospho-D-ribosyl)-4-imidazolecarboxamide + L-Glutamine <=> D-erythro-1-(Imidazol-4-yl)glycerol 3-phosphate + 1-(5'-Phosphoribosyl)-5-amino-4-imidazolecarboxamide + L-Glutamate (R04558, EC 4.3.2.10). Catalysed by imidazole glycerol-phosphate synthase subunit HisF: AX768_13835; imidazole glycerol-phosphate synthase subunit HisH: hisH (AX768_13845).
Step 6: D-erythro-1-(Imidazol-4-yl)glycerol 3-phosphate => 3-(Imidazol-4-yl)-2-oxopropyl phosphate. D-erythro-1-(Imidazol-4-yl)glycerol 3-phosphate <=> 3-(Imidazol-4-yl)-2-oxopropyl phosphate + H2O (R03457, EC 4.2.1.19). Catalysed by imidazoleglycerol-phosphate dehydratase: AX768_13855.
Step 7: 3-(Imidazol-4-yl)-2-oxopropyl phosphate => L-Histidinol phosphate. L-Histidinol phosphate + 2-Oxoglutarate <=> 3-(Imidazol-4-yl)-2-oxopropyl phosphate + L-Glutamate (R03243, EC 2.6.1.9). Catalysed by histidinol-phosphate aminotransferase: AX768_00705, AX768_07440, AX768_11245, AX768_13860.
Step 8: L-Histidinol phosphate => L-Histidinol. L-Histidinol phosphate + H2O <=> L-Histidinol + Orthophosphate (R03013, EC 3.1.3.15). Catalysed by histidinol-phosphatase: AX768_01575.
Step 9: L-Histidinol => L-Histidinal. L-Histidinol + NAD+ <=> L-Histidinal + NADH + H+ (R03012, EC 1.1.1.23). Catalysed by histidinol dehydrogenase: AX768_13865.
Step 10: L-Histidinal => L-Histidine. L-Histidinal + H2O + NAD+ <=> L-Histidine + NADH + H+ (R01163, EC 1.1.1.23). Catalysed by histidinol dehydrogenase: AX768_13865.

Reaction sequence 3:
Step 1: Phosphoenolpyruvate + D-Erythrose 4-phosphate => 2-Dehydro-3-deoxy-D-arabino-heptonate 7-phosphate. Phosphoenolpyruvate + D-Erythrose 4-phosphate + H2O <=> 2-Dehydro-3-deoxy-D-arabino-heptonate 7-phosphate + Orthophosphate (R01826, EC 2.5.1.54). Catalysed by 3-deoxy-7-phosphoheptulonate synthase: AX768_01475, AX768_28205.
Step 2: 2-Dehydro-3-deoxy-D-arabino-heptonate 7-phosphate => 3-Dehydroquinate. 2-Dehydro-3-deoxy-D-arabino-heptonate 7-phosphate <=> 3-Dehydroquinate + Orthophosphate (R03083, EC 4.2.3.4). Catalysed by 3-dehydroquinate synthase: AX768_14020.
Step 3: 3-Dehydroquinate => 3-Dehydroshikimate. 3-Dehydroquinate <=> 3-Dehydroshikimate + H2O (R03084, EC 4.2.1.10). Catalysed by 3-dehydroquinate dehydratase II: AX768_07385, AX768_12870, AX768_17725.
Step 4: 3-Dehydroshikimate => Shikimate. Shikimate + NADP+ <=> 3-Dehydroshikimate + NADPH + H+ (R02413, EC 1.1.1.25). Catalysed by shikimate dehydrogenase: aroE (AX768_12840).
Step 5: Shikimate => Shikimate 3-phosphate. ATP + Shikimate <=> ADP + Shikimate 3-phosphate (R02412, EC 2.7.1.71). Catalysed by shikimate kinase: AX768_14025.
Step 6: Shikimate 3-phosphate => 5-O-(1-Carboxyvinyl)-3-phosphoshikimate. Phosphoenolpyruvate + Shikimate 3-phosphate <=> Orthophosphate + 5-O-(1-Carboxyvinyl)-3-phosphoshikimate (R03460, EC 2.5.1.19). Catalysed by 3-phosphoshikimate 1-carboxyvinyltransferase: AX768_11235.
Step 7: 5-O-(1-Carboxyvinyl)-3-phosphoshikimate => Chorismate. 5-O-(1-Carboxyvinyl)-3-phosphoshikimate <=> Chorismate + Orthophosphate (R01714, EC 4.2.3.5). Catalysed by chorismate synthase: AX768_09420.

Reaction sequence 4:
Step 1: Chorismate => Anthranilate. Chorismate + Ammonia <=> Anthranilate + Pyruvate + H2O (R00985, EC 4.1.3.27). Catalysed by anthranilate synthase component I: AX768_13340; anthranilate synthase component II: AX768_13475. Alternatively: Chorismate + L-Glutamine <=> Anthranilate + Pyruvate + L-Glutamate (R00986, EC 4.1.3.27). Catalysed by anthranilate synthase component I: AX768_13340; anthranilate synthase component II: AX768_13475.
Step 2: Anthranilate => N-(5-Phospho-D-ribosyl)anthranilate. N-(5-Phospho-D-ribosyl)anthranilate + Diphosphate <=> Anthranilate + 5-Phospho-alpha-D-ribose 1-diphosphate (R01073, EC 2.4.2.18). Catalysed by anthranilate phosphoribosyltransferase: trpD (AX768_13480).
Step 3: N-(5-Phospho-D-ribosyl)anthranilate <=> 1-(2-Carboxyphenylamino)-1-deoxy-D-ribulose 5-phosphate (R03509, EC 5.3.1.24). Catalysed by phosphoribosylanthranilate isomerase: AX768_22965.
Step 4: 1-(2-Carboxyphenylamino)-1-deoxy-D-ribulose 5-phosphate => Indoleglycerol phosphate. 1-(2-Carboxyphenylamino)-1-deoxy-D-ribulose 5-phosphate <=> Indoleglycerol phosphate + CO2 + H2O (R03508, EC 4.1.1.48). Catalysed by indole-3-glycerol phosphate synthase: trpC (AX768_13485).
Step 5: Indoleglycerol phosphate => L-Tryptophan. L-Serine + Indoleglycerol phosphate <=> L-Tryptophan + D-Glyceraldehyde 3-phosphate + H2O (R02722, EC 4.2.1.20). Catalysed by tryptophan synthase alpha chain: AX768_22980; tryptophan synthase beta chain: AX768_22970.

Reaction sequence 5:
Step 1: Glycerone phosphate <=> D-Glyceraldehyde 3-phosphate. D-Glyceraldehyde 3-phosphate <=> Glycerone phosphate (R01015, EC 5.3.1.1). Catalysed by triosephosphate isomerase (TIM): AX768_10055.
Step 2: D-Glyceraldehyde 3-phosphate <=> 3-Phospho-D-glyceroyl phosphate. D-Glyceraldehyde 3-phosphate + Orthophosphate + NAD+ <=> 3-Phospho-D-glyceroyl phosphate + NADH + H+ (R01061, EC 1.2.1.12). Catalysed by glyceraldehyde 3-phosphate dehydrogenase (phosphorylating): gapA (AX768_01640).
Step 3: 3-Phospho-D-glyceroyl phosphate <=> 3-Phospho-D-glycerate. ATP + 3-Phospho-D-glycerate <=> ADP + 3-Phospho-D-glyceroyl phosphate (R01512, EC 2.7.2.3). Catalysed by phosphoglycerate kinase: AX768_02430.
Step 4: 3-Phospho-D-glycerate <=> 2-Phospho-D-glycerate. 2-Phospho-D-glycerate <=> 3-Phospho-D-glycerate (R01518, EC 5.4.2.11). Catalysed by 2,3-bisphosphoglycerate-dependent phosphoglycerate mutase: gpmA (AX768_00500); 2,3-bisphosphoglycerate-dependent phosphoglycerate mutase: AX768_01175.
Step 5: 2-Phospho-D-glycerate <=> Phosphoenolpyruvate. 2-Phospho-D-glycerate <=> Phosphoenolpyruvate + H2O (R00658, EC 4.2.1.11). Catalysed by enolase 1/2/3: eno (AX768_05250).
Step 6: Phosphoenolpyruvate => Pyruvate. ATP + Pyruvate <=> ADP + Phosphoenolpyruvate (R00200, EC 2.7.1.40). Catalysed by pyruvate kinase: AX768_02435.

Reaction sequence 6:
Step 1: L-Aspartate => 4-Phospho-L-aspartate. ATP + L-Aspartate <=> ADP + 4-Phospho-L-aspartate (R00480, EC 2.7.2.4). Catalysed by aspartate kinase: AX768_05410.
Step 2: 4-Phospho-L-aspartate => L-Aspartate 4-semialdehyde. L-Aspartate 4-semialdehyde + Orthophosphate + NADP+ <=> 4-Phospho-L-aspartate + NADPH + H+ (R02291, EC 1.2.1.11). Catalysed by aspartate-semialdehyde dehydrogenase: AX768_22950.
Step 3: L-Aspartate 4-semialdehyde => L-Homoserine. L-Homoserine + NAD+ <=> L-Aspartate 4-semialdehyde + NADH + H+ (R01773, EC 1.1.1.3). Catalysed by homoserine dehydrogenase: AX768_06445. Alternatively: L-Homoserine + NADP+ <=> L-Aspartate 4-semialdehyde + NADPH + H+ (R01775, EC 1.1.1.3). Catalysed by homoserine dehydrogenase: AX768_06445.
Step 4: L-Homoserine => O-Phospho-L-homoserine. ATP + L-Homoserine <=> ADP + O-Phospho-L-homoserine (R01771, EC 2.7.1.39). Catalysed by homoserine kinase type II: AX768_23190.
Step 5: O-Phospho-L-homoserine => L-Threonine. O-Phospho-L-homoserine + H2O <=> L-Threonine + Orthophosphate (R01466, EC 4.2.3.1). Catalysed by threonine synthase: AX768_06450.

Reaction sequence 7:
Step 1: D-Fructose 6-phosphate + D-Glyceraldehyde 3-phosphate <=> D-Erythrose 4-phosphate + D-Xylulose 5-phosphate (R01067, EC 2.2.1.1). Catalysed by transketolase: AX768_01635, AX768_06235.
Step 2: D-Erythrose 4-phosphate + D-Fructose 6-phosphate <=> Sedoheptulose 7-phosphate + D-Glyceraldehyde 3-phosphate. Sedoheptulose 7-phosphate + D-Glyceraldehyde 3-phosphate <=> D-Erythrose 4-phosphate + D-Fructose 6-phosphate (R08575, EC 2.2.1.2). Catalysed by transaldolase: AX768_04490.
Step 3: Sedoheptulose 7-phosphate + D-Glyceraldehyde 3-phosphate <=> D-Ribose 5-phosphate + D-Xylulose 5-phosphate (R01641, EC 2.2.1.1). Catalysed by transketolase: AX768_01635, AX768_06235.
Step 4: D-Xylulose 5-phosphate <=> D-Ribulose 5-phosphate. D-Ribulose 5-phosphate <=> D-Xylulose 5-phosphate (R01529, EC 5.1.3.1). Catalysed by ribulose-phosphate 3-epimerase: AX768_13330.
Step 5: D-Ribulose 5-phosphate <=> D-Ribose 5-phosphate. D-Ribose 5-phosphate <=> D-Ribulose 5-phosphate (R01056, EC 5.3.1.6). Catalysed by ribose 5-phosphate isomerase A: AX768_08555, AX768_18805.

Reaction sequence 8:
Step 1: Oxaloacetate + Acetyl-CoA => Citrate. Citrate + CoA <=> Acetyl-CoA + H2O + Oxaloacetate (R00351, EC 2.3.3.1, 2.3.3.5). Catalysed by citrate synthase: AX768_19890, gltA (AX768_22915); 2-methylcitrate synthase: AX768_22865, AX768_24230.
Step 2: Citrate => Isocitrate. Citrate <=> cis-Aconitate + H2O (R01325, EC 4.2.1.3). Catalysed by aconitate hydratase A / 2-methylisocitrate dehydratase: acnA (AX768_22850), AX768_30450. Then: Isocitrate <=> cis-Aconitate + H2O (R01900, EC 4.2.1.3). Catalysed by aconitate hydratase A / 2-methylisocitrate dehydratase: acnA, AX768_30450. Alternatively: Citrate <=> Isocitrate (R01324, EC 4.2.1.3). Catalysed by aconitate hydratase A / 2-methylisocitrate dehydratase: acnA, AX768_30450.
Step 3: Isocitrate => 2-Oxoglutarate. Isocitrate + NADP+ <=> Oxalosuccinate + NADPH + H+ (R01899, EC 1.1.1.42). Catalysed by isocitrate dehydrogenase: AX768_02890, AX768_22230. Then: Oxalosuccinate <=> 2-Oxoglutarate + CO2 (R00268, EC 1.1.1.42). Catalysed by isocitrate dehydrogenase: AX768_02890, AX768_22230. Alternatively: Isocitrate + NADP+ <=> 2-Oxoglutarate + CO2 + NADPH + H+ (R00267, EC 1.1.1.42). Catalysed by isocitrate dehydrogenase: AX768_02890, AX768_22230. Alternatively: Isocitrate + NAD+ <=> 2-Oxoglutarate + CO2 + NADH + H+ (R00709, EC 1.1.1.41). Catalysed by isocitrate dehydrogenase (NAD+): AX768_20620.

Reaction sequence 9:
Step 1: 3-Phospho-D-glycerate <=> 3-Phosphonooxypyruvate. 3-Phospho-D-glycerate + NAD+ <=> 3-Phosphonooxypyruvate + NADH + H+ (R01513, EC 1.1.1.95). Catalysed by D-3-phosphoglycerate dehydrogenase / 2-oxoglutarate reductase: AX768_29185.
Step 2: 3-Phosphonooxypyruvate <=> O-Phospho-L-serine. O-Phospho-L-serine + 2-Oxoglutarate <=> 3-Phosphonooxypyruvate + L-Glutamate (R04173, EC 2.6.1.52). Catalysed by phosphoserine aminotransferase: AX768_11255.
Step 3: O-Phospho-L-serine => L-Serine. O-Phospho-L-serine + H2O <=> L-Serine + Orthophosphate (R00582, EC 3.1.3.3). Catalysed by phosphoserine phosphatase: AX768_07960.

Reaction sequence 10:
Step 1: Chorismate <=> Prephenate (R01715, EC 5.4.99.5). Catalysed by chorismate mutase: AX768_03820; chorismate mutase / prephenate dehydratase: AX768_11250.
Step 2: Prephenate => Phenylpyruvate. Prephenate <=> Phenylpyruvate + H2O + CO2 (R01373, EC 4.2.1.51). Catalysed by chorismate mutase / prephenate dehydratase: AX768_11250.
Step 3: Phenylpyruvate => L-Phenylalanine. L-Phenylalanine + 2-Oxoglutarate <=> Phenylpyruvate + L-Glutamate (R00694, EC 2.6.1.57, 2.6.1.9). Catalysed by histidinol-phosphate aminotransferase: AX768_00705, AX768_07440, AX768_11245, AX768_13860; aromatic-amino-acid transaminase: AX768_09800.

Reaction sequence 11:
Step 1: Chorismate => Prephenate. Reaction R01715 (AX768_03820, AX768_11250), as in step 1 of reaction sequence 10.
Step 2: Prephenate => 3-(4-Hydroxyphenyl)pyruvate. Prephenate + NAD+ <=> 3-(4-Hydroxyphenyl)pyruvate + CO2 + NADH + H+ (R01728, EC 1.3.1.12). Catalysed by prephenate dehydrogenase: AX768_11240.
Step 3: 3-(4-Hydroxyphenyl)pyruvate => L-Tyrosine. L-Tyrosine + 2-Oxoglutarate <=> 3-(4-Hydroxyphenyl)pyruvate + L-Glutamate (R00734, EC 2.6.1.57, 2.6.1.9). Catalysed by histidinol-phosphate aminotransferase: AX768_00705, AX768_07440, AX768_11245, AX768_13860; aromatic-amino-acid transaminase: AX768_09800.

Reaction sequence 12:
Step 1: Carbamoyl phosphate + L-Ornithine => L-Citrulline. Carbamoyl phosphate + L-Ornithine <=> Orthophosphate + L-Citrulline (R01398, EC 2.1.3.3). Catalysed by ornithine carbamoyltransferase: AX768_12435, AX768_20235.
Step 2: L-Citrulline + L-Aspartate => N-(L-Arginino)succinate. ATP + L-Citrulline + L-Aspartate <=> AMP + Diphosphate + N-(L-Arginino)succinate (R01954, EC 6.3.4.5). Catalysed by argininosuccinate synthase: AX768_12440.
Step 3: N-(L-Arginino)succinate => L-Arginine + Fumarate. N-(L-Arginino)succinate <=> Fumarate + L-Arginine (R01086, EC 4.3.2.1). Catalysed by argininosuccinate lyase: AX768_03430, AX768_17430, AX768_27555.

Reaction sequence 13 (genes listed for only part of it):
Step 1: L-Aspartate => 4-Phospho-L-aspartate. Reaction R00480 (AX768_05410), as in step 1 of reaction sequence 6.
Step 2: 4-Phospho-L-aspartate => L-Aspartate 4-semialdehyde. Reaction R02291 (AX768_22950), as in step 2 of reaction sequence 6.
Step 3: L-Aspartate 4-semialdehyde => (2S,4S)-4-Hydroxy-2,3,4,5-tetrahydrodipicolinate. L-Aspartate 4-semialdehyde + Pyruvate <=> (2S,4S)-4-Hydroxy-2,3,4,5-tetrahydrodipicolinate + H2O (R10147, EC 4.3.3.7). Catalysed by 4-hydroxy-tetrahydrodipicolinate synthase: AX768_05310, AX768_16435, AX768_18705, AX768_19680.
Step 4: (2S,4S)-4-Hydroxy-2,3,4,5-tetrahydrodipicolinate => 2,3,4,5-Tetrahydrodipicolinate. 2,3,4,5-Tetrahydrodipicolinate + NAD+ + H2O <=> (2S,4S)-4-Hydroxy-2,3,4,5-tetrahydrodipicolinate + NADH + H+ (R04198, EC 1.17.1.8). Catalysed by 4-hydroxy-tetrahydrodipicolinate reductase: AX768_01655. Alternatively: 2,3,4,5-Tetrahydrodipicolinate + NADP+ + H2O <=> (2S,4S)-4-Hydroxy-2,3,4,5-tetrahydrodipicolinate + NADPH + H+ (R04199, EC 1.17.1.8). Catalysed by 4-hydroxy-tetrahydrodipicolinate reductase: AX768_01655.
Step 5: 2,3,4,5-Tetrahydrodipicolinate => N-Succinyl-2-L-amino-6-oxoheptanedioate. Succinyl-CoA + 2,3,4,5-Tetrahydrodipicolinate + H2O <=> CoA + N-Succinyl-2-L-amino-6-oxoheptanedioate (R04365, EC 2.3.1.117). Catalysed by 2,3,4,5-tetrahydropyridine-2,6-dicarboxylate N-succinyltransferase: AX768_05690.
Step 6: N-Succinyl-2-L-amino-6-oxoheptanedioate => N-Succinyl-LL-2,6-diaminoheptanedioate. N-Succinyl-LL-2,6-diaminoheptanedioate + 2-Oxoglutarate <=> N-Succinyl-2-L-amino-6-oxoheptanedioate + L-Glutamate (R04475, EC 2.6.1.17). Catalysed by acetylornithine/N-succinyldiaminopimelate aminotransferase: argD (AX768_03110); N-succinyldiaminopimelate aminotransferase: AX768_05695.
Step 7: N-Succinyl-LL-2,6-diaminoheptanedioate => LL-2,6-Diaminoheptanedioate. N-Succinyl-LL-2,6-diaminoheptanedioate + H2O <=> Succinate + LL-2,6-Diaminoheptanedioate (R02734, EC 3.5.1.18). Catalysed by succinyl-diaminopimelate desuccinylase: AX768_05680, AX768_19720, AX768_25355.
Step 8: LL-2,6-Diaminoheptanedioate => meso-2,6-Diaminoheptanedioate. Reaction R02735. No gene is listed for this step.
Step 9: meso-2,6-Diaminoheptanedioate => L-Lysine. meso-2,6-Diaminoheptanedioate <=> L-Lysine + CO2 (R00451, EC 4.1.1.20). Catalysed by diaminopimelate decarboxylase: AX768_14065.

Reaction sequence 14 (genes listed for only part of it):
Step 1: L-Aspartate => 4-Phospho-L-aspartate. Reaction R00480 (AX768_05410), as in step 1 of reaction sequence 6.
Step 2: 4-Phospho-L-aspartate => L-Aspartate 4-semialdehyde. Reaction R02291 (AX768_22950), as in step 2 of reaction sequence 6.
Step 3: L-Aspartate 4-semialdehyde => L-Homoserine. Reaction R01773 (AX768_06445), as in step 3 of reaction sequence 6. Alternatively: Reaction R01775 (AX768_06445), as in step 3 of reaction sequence 6.
Step 4: L-Homoserine => O-Succinyl-L-homoserine. Reaction R01777. No gene is listed for this step.
Step 5: O-Succinyl-L-homoserine => L-Cystathionine. Reaction R03260. No gene is listed for this step.
Step 6: From the product of step 3: L-Homoserine => O-Phospho-L-homoserine. Reaction R01771 (AX768_23190), as in step 4 of reaction sequence 6.
Step 7: O-Phospho-L-homoserine => L-Cystathionine. Reaction R13363. No gene is listed for this step.
Step 8: L-Cystathionine => L-Homocysteine. L-Cystathionine + H2O <=> L-Homocysteine + Ammonia + Pyruvate (R01286, EC 4.4.1.13). Catalysed by cysteine-S-conjugate beta-lyase: AX768_07965, AX768_21775.
Step 9: L-Homocysteine => L-Methionine. 5-Methyltetrahydrofolate + L-Homocysteine <=> Tetrahydrofolate + L-Methionine (R00946, EC 2.1.1.13). Catalysed by 5-methyltetrahydrofolate--homocysteine methyltransferase: AX768_00255. Alternatively: 5-Methyltetrahydropteroyltri-L-glutamate + L-Homocysteine <=> Tetrahydropteroyltri-L-glutamate + L-Methionine (R04405, EC 2.1.1.14). Catalysed by 5-methyltetrahydropteroyltriglutamate--homocysteine methyltransferase: AX768_15555.

Reaction sequence 15 (genes listed for only part of it):
Step 1: L-Glutamate => N-Acetyl-L-glutamate. Acetyl-CoA + L-Glutamate <=> CoA + N-Acetyl-L-glutamate (R00259, EC 2.3.1.1). Catalysed by glutamate N-acetyltransferase / amino-acid N-acetyltransferase: argJ (AX768_13145); amino-acid N-acetyltransferase: AX768_04990; N-acetylglutamate synthase: AX768_15315.
Step 2: N-Acetyl-L-glutamate => N-Acetyl-L-glutamate 5-phosphate. Reaction R02649. No gene is listed for this step.
Step 3: N-Acetyl-L-glutamate 5-phosphate => N-Acetyl-L-glutamate 5-semialdehyde. N-Acetyl-L-glutamate 5-semialdehyde + Orthophosphate + NADP+ <=> N-Acetyl-L-glutamate 5-phosphate + NADPH + H+ (R03443, EC 1.2.1.38). Catalysed by N-acetyl-gamma-glutamyl-phosphate reductase: AX768_14515, AX768_20735.
Step 4: N-Acetyl-L-glutamate 5-semialdehyde => N-Acetylornithine. N-Acetylornithine + 2-Oxoglutarate <=> N-Acetyl-L-glutamate 5-semialdehyde + L-Glutamate (R02283, EC 2.6.1.11). Catalysed by acetylornithine/N-succinyldiaminopimelate aminotransferase: argD.
Step 5: N-Acetylornithine + Carbamoyl phosphate => N-Acetyl-L-citrulline. Reaction R07245. No gene is listed for this step.
Step 6: N-Acetyl-L-citrulline => L-Citrulline. N-Acetyl-L-citrulline + H2O <=> Acetate + L-Citrulline (R09107, EC 3.5.1.16). Catalysed by acetylornithine deacetylase: AX768_06510, AX768_21445.
Step 7: L-Citrulline + L-Aspartate => N-(L-Arginino)succinate. Reaction R01954 (AX768_12440), as in step 2 of reaction sequence 12.
Step 8: N-(L-Arginino)succinate => L-Arginine + Fumarate. Reaction R01086 (AX768_03430, AX768_17430, AX768_27555), as in step 3 of reaction sequence 12.

Reaction sequence 16 (genes listed for only part of it):
Step 1: L-Glutamate => N-Acetyl-L-glutamate. Reaction R00259 (argJ, AX768_04990, AX768_15315), as in step 1 of reaction sequence 15.
Step 2: N-Acetyl-L-glutamate => N-Acetyl-L-glutamate 5-phosphate. Reaction R02649. No gene is listed for this step.
Step 3: N-Acetyl-L-glutamate 5-phosphate => N-Acetyl-L-glutamate 5-semialdehyde. Reaction R03443 (AX768_14515, AX768_20735), as in step 3 of reaction sequence 15.
Step 4: N-Acetyl-L-glutamate 5-semialdehyde => N-Acetylornithine. Reaction R02283 (argD), as in step 4 of reaction sequence 15.
Step 5: N-Acetylornithine => L-Ornithine. N-Acetylornithine + H2O <=> Acetate + L-Ornithine (R00669, EC 3.5.1.16). Catalysed by acetylornithine deacetylase: AX768_06510, AX768_21445. Alternatively: N-Acetylornithine + L-Glutamate <=> L-Ornithine + N-Acetyl-L-glutamate (R02282, EC 2.3.1.35). Catalysed by glutamate N-acetyltransferase / amino-acid N-acetyltransferase: argJ.

Reaction sequence 17 (genes listed for only part of it):
Step 1: Pyruvate => (R)-2-Methylmalate. Reaction R07399. No gene is listed for this step.
Step 2: (R)-2-Methylmalate => 2-Methylmaleate. (R)-2-Methylmalate <=> 2-Methylmaleate + H2O (R03896, EC 4.2.1.35). Catalysed by 3-isopropylmalate/(R)-2-methylmalate dehydratase large subunit: AX768_06730, AX768_06780, AX768_18265, AX768_22930, AX768_29000; 3-isopropylmalate/(R)-2-methylmalate dehydratase small subunit: AX768_06735, AX768_06785, AX768_18270, AX768_22940, AX768_28995.
Step 3: 2-Methylmaleate => D-erythro-3-Methylmalate. 2-Methylmaleate + H2O <=> D-erythro-3-Methylmalate (R03898, EC 4.2.1.35). Catalysed by 3-isopropylmalate/(R)-2-methylmalate dehydratase large subunit: AX768_06730, AX768_06780, AX768_18265, AX768_22930, AX768_29000; 3-isopropylmalate/(R)-2-methylmalate dehydratase small subunit: AX768_06735, AX768_06785, AX768_18270, AX768_22940, AX768_28995.
Step 4: D-erythro-3-Methylmalate => 2-Oxobutanoate. 2-Oxobutanoate + CO2 + NADH + H+ <=> D-erythro-3-Methylmalate + NAD+ (R00994, EC 1.1.1.85). Catalysed by 3-isopropylmalate dehydrogenase: AX768_18275, AX768_22945.

Reaction sequence 18 (genes listed for only part of it):
Step 1: L-Glutamate => L-Glutamyl 5-phosphate. Reaction R00239. No gene is listed for this step.
Step 2: L-Glutamyl 5-phosphate => L-Glutamate 5-semialdehyde. L-Glutamate 5-semialdehyde + Orthophosphate + NADP+ <=> L-Glutamyl 5-phosphate + NADPH + H+ (R03313, EC 1.2.1.41). Catalysed by glutamate-5-semialdehyde dehydrogenase: AX768_01685.
Step 3: L-Glutamate 5-semialdehyde => (S)-1-Pyrroline-5-carboxylate. L-Glutamate 5-semialdehyde <=> (S)-1-Pyrroline-5-carboxylate + H2O (R03314). Non-enzymatic.
Step 4: (S)-1-Pyrroline-5-carboxylate => L-Proline. L-Proline + NADP+ <=> (S)-1-Pyrroline-5-carboxylate + NADPH + H+ (R01251, EC 1.5.1.2). Catalysed by pyrroline-5-carboxylate reductase: AX768_01440.

Further reactions:
* L-Threonine => 2-Oxobutanoate. L-Threonine <=> 2-Oxobutanoate + Ammonia (R00996, EC 4.3.1.19). Catalysed by threonine dehydratase: AX768_00950, AX768_06500.
* S-Adenosyl-L-homocysteine => S-Ribosyl-L-homocysteine. S-Adenosyl-L-homocysteine + H2O <=> S-Ribosyl-L-homocysteine + Adenine (R00194, EC 3.2.2.9). Catalysed by adenosylhomocysteine nucleosidase: AX768_10280.
* D-Fructose 1,6-bisphosphate <=> D-Glyceraldehyde 3-phosphate. D-Fructose 1,6-bisphosphate <=> Glycerone phosphate + D-Glyceraldehyde 3-phosphate (R01068, EC 4.1.2.13). Catalysed by fructose-bisphosphate aldolase, class I: AX768_17520.
* Prephenate => L-Arogenate. Oxaloacetate + L-Arogenate <=> L-Aspartate + Prephenate (R01731, EC 2.6.1.57). Catalysed by aromatic-amino-acid transaminase: AX768_09800.
* L-Arogenate => L-Phenylalanine. L-Arogenate <=> L-Phenylalanine + H2O + CO2 (R00691, EC 4.2.1.51). Catalysed by chorismate mutase / prephenate dehydratase: AX768_11250.
* L-Serine => O-Acetyl-L-serine. L-Serine + Acetyl-CoA <=> O-Acetyl-L-serine + CoA (R00586, EC 2.3.1.30). Catalysed by serine O-acetyltransferase: AX768_05365, AX768_28310.
* D-Ribose 5-phosphate => 5-Phospho-alpha-D-ribose 1-diphosphate. ATP + D-Ribose 5-phosphate <=> AMP + 5-Phospho-alpha-D-ribose 1-diphosphate (R01049, EC 2.7.6.1). Catalysed by ribose-phosphate pyrophosphokinase: AX768_00720.
* 3-Methyl-2-oxobutanoic acid => alpha-Isopropylmalate. alpha-Isopropylmalate + CoA <=> Acetyl-CoA + 3-Methyl-2-oxobutanoic acid + H2O (R01213, EC 2.3.3.13). Catalysed by 2-isopropylmalate synthase: AX768_00660, AX768_10095.
* alpha-Isopropylmalate => (2R,3S)-3-Isopropylmalate. (2R,3S)-3-Isopropylmalate <=> alpha-Isopropylmalate (R10170, EC 4.2.1.33). Catalysed by 3-isopropylmalate/(R)-2-methylmalate dehydratase large subunit: AX768_06730, AX768_06780, AX768_18265, AX768_22930, AX768_29000; 3-isopropylmalate/(R)-2-methylmalate dehydratase small subunit: AX768_06735, AX768_06785, AX768_18270, AX768_22940, AX768_28995.
* (2R,3S)-3-Isopropylmalate => 4-Methyl-2-oxopentanoate. (2R,3S)-3-Isopropylmalate + NAD+ <=> 4-Methyl-2-oxopentanoate + CO2 + NADH + H+ (R10052, EC 1.1.1.85). Catalysed by 3-isopropylmalate dehydrogenase: AX768_18275, AX768_22945.
* L-Aspartate => L-Alanine. L-Aspartate <=> L-Alanine + CO2 (R00397, EC 4.1.1.12). Catalysed by aspartate 4-decarboxylase: AX768_27835.
* L-Glutamate => L-Glutamine. ATP + L-Glutamate + Ammonia <=> ADP + Orthophosphate + L-Glutamine (R00253, EC 6.3.1.2). Catalysed by glutamine synthetase: glnA (AX768_05035).
* L-Glutamine => L-Glutamate. 2 L-Glutamate + NADP+ <=> L-Glutamine + 2-Oxoglutarate + NADPH + H+ (R00114, EC 1.4.1.13). Catalysed by glutamate synthase (NADPH) large chain: AX768_13965; glutamate synthase (NADPH) small chain: gltD (AX768_13960).
* L-Threonine <=> Glycine. L-Threonine <=> Glycine + Acetaldehyde (R00751, EC 4.1.2.48). Catalysed by threonine aldolase: AX768_10390, AX768_18010, AX768_26595.
* Glycine <=> L-Serine. 5,10-Methylenetetrahydrofolate + Glycine + H2O <=> Tetrahydrofolate + L-Serine (R00945, EC 2.1.2.1). Catalysed by glycine hydroxymethyltransferase: glyA (AX768_12605), glyA (AX768_29515).
* L-Serine => Pyruvate. L-Serine <=> Pyruvate + Ammonia (R00220, EC 4.3.1.17, 4.3.1.19). Catalysed by L-serine dehydratase: AX768_29410; threonine dehydratase: AX768_00950, AX768_06500.
* 2-Oxoglutarate <=> L-Glutamate. L-Alanine + 2-Oxoglutarate <=> Pyruvate + L-Glutamate (R00258, EC 2.6.1.2). Catalysed by alanine-synthesizing transaminase: AX768_06440.
* (S)-1-Pyrroline-5-carboxylate => L-Proline. L-Proline + NAD+ <=> (S)-1-Pyrroline-5-carboxylate + NADH + H+ (R01248, EC 1.5.1.2). Catalysed by pyrroline-5-carboxylate reductase: AX768_01440.
* O-Acetyl-L-serine => S-Sulfo-L-cysteine. O-Acetyl-L-serine + Thiosulfate <=> S-Sulfo-L-cysteine + Acetate (R03132, EC 2.5.1.144). Catalysed by S-sulfo-L-cysteine synthase (O-acetyl-L-serine-dependent): AX768_11185.
* L-Histidinol => L-Histidine. L-Histidinol + 2 NAD+ + H2O <=> L-Histidine + 2 NADH + 2 H+ (R01158, EC 1.1.1.23). Catalysed by histidinol dehydrogenase: AX768_13865.
* L-Leucine <=> 4-Methyl-2-oxopentanoate. L-Leucine + 2-Oxoglutarate <=> 4-Methyl-2-oxopentanoate + L-Glutamate (R01090, EC 2.6.1.42). Catalysed by branched-chain amino acid aminotransferase: AX768_02410.

Name of this pathway: Biosynthesis of amino acids - Burkholderia sp. PAMC 28687
KEGG pathway bui01230
Class: Pathway map

This map presents a modular architecture of the biosynthesis pathways of twenty amino acids, which may be viewed as consisting of the core part and its extensions. The core part is the KEGG module for conversion of three-carbon compounds from glyceraldehyde-3P to pyruvate, together with the pathways around serine and glycine. This KEGG module is the most conserved one in the KEGG MODULE database and is found in almost all the completely sequenced genomes. The extensions are the pathways containing the reaction modules RM001, RM033, RM032, and RM002 for biosynthesis of branched-chain amino acids (left) and basic amino acids (bottom), and the pathways for biosynthesis of histidine and aromatic amino acids (top right). It is interesting to note that the so-called essential amino acids that cannot be synthesized in human and other organisms generally appear in these extensions. Furthermore, the bottom extension of basic amino acids appears to be most divergent containing multiple pathways for lysine biosynthesis and multiple gene sets for arginine biosynthesis.

Modules complete in this genome:
* Valine/isoleucine biosynthesis, pyruvate => valine / 2-oxobutanoate => isoleucine (M00019)
* Serine biosynthesis, glycerate-3P => serine (M00020)
* Shikimate pathway, phosphoenolpyruvate + erythrose-4P => chorismate (M00022)
* Tryptophan biosynthesis, chorismate => tryptophan (M00023)
* Phenylalanine biosynthesis, chorismate => phenylpyruvate => phenylalanine (M00024)
* Tyrosine biosynthesis, chorismate => HPP => tyrosine (M00025)
* Histidine biosynthesis, PRPP => histidine (M00026)
* Citrate cycle, first carbon oxidation, oxaloacetate => 2-oxoglutarate (M00010)
* Glycolysis, core module involving three-carbon compounds (M00002)
* PRPP biosynthesis, ribose-5P => PRPP (M00005)
* Pentose phosphate pathway, non-oxidative phase, fructose-6P => ribose-5P (M00007)
* Threonine biosynthesis, aspartate => homoserine => threonine (M00018)
* Isoleucine biosynthesis, threonine => 2-oxobutanoate => isoleucine (M00570)
* Leucine biosynthesis, 2-oxoisovalerate => 2-oxoisocaproate (M00432)
* Arginine biosynthesis, ornithine => arginine (M00844)
